Vitamin B12 metabolism in Enterococcus faecium E0164
Subsystem of AGORA2 Enterococcus faecium E0164, a genome-scale metabolic model of Enterococcus faecium E0164, version 2.01. It holds 6 reactions.

reaction | equation | compartment | EC | gene rule | PMID
CBIAT: Cobinamide adenyltransferase | ATP + Cobinamide + H+ ⇌ Adenosyl cobinamide + triphosphate(5-) | cytosol | 2.5.1.17 | - | -
ADOCBIK: Adenosyl cobinamide kinase | Adenosyl cobinamide + ATP → Adenosyl cobinamide phosphate + ADP + H+ | cytosol | 2.7.1.156 | - | -
ACBIPGT: Adenosyl cobinamide phosphate guanyltransferase | Adenosyl cobinamide phosphate + GTP + H+ → Adenosine-GDP-cobinamide + Diphosphate | cytosol | 2.7.1.156 | - | -
ADOCBLS: Adenosylcobalamin 5-phosphate synthase | Adenosine-GDP-cobinamide + N1-(alpha-D-ribosyl)-5,6-dimethylbenzimidazole → Adenosylcobalamin + GMP + H+ | cytosol | 3.1.3.73 | - | -
CPPPGO2: Oxygen Independent coproporphyrinogen-III oxidase | 2 S-Adenosyl-L-methionine + Coproporphyrinogen III → 2 CO2 + 2 5-Deoxyadenosine + 2 L-methionine + Protoporphyrinogen IX | cytosol | 1.3.99.22 | - | -
RZ5PP: alpha-ribazole 5-phosphate phosphatase | N1-(5-Phospho-alpha-D-ribosyl)-5,6-dimethylbenzimidazole + H2O → phosphate + N1-(alpha-D-ribosyl)-5,6-dimethylbenzimidazole | cytosol | 3.1.3.- | - | -